Nicotinate and nicotinamide metabolism in Saccharomyces cerevisiae S288C
Subsystem of Model Exported from COBRA Toolbox (hongzhonglu/yeast_GEM_multi_omics_analysis), a genome-scale metabolic model of Saccharomyces cerevisiae S288C. It holds 17 reactions and 18 genes.

1. 5'-nucleotidase (CMP)
   CMP + H2O -> cytidine + phosphate  (cytoplasm)
   Genes: PHM8 [YER037W] or SDT1 [YGL224C]

2. 5'-nucleotidase (UMP)
   H2O + UMP -> phosphate + uridine  (cytoplasm)
   Genes: PHM8 [YER037W] or SDT1 [YGL224C]

3. NAD diphosphatase
   H2O + NAD -> AMP + 2 H+ + NMN  (cytoplasm)
   Genes: NPY1 [YGL067W]

4. NAD nucleosidase nuclear
   H2O + NAD -> ADP-ribose + H+ + nicotinamide  (cytoplasm)
   Genes: SIR2 [YDL042C] or HST4 [YDR191W] or HST1 [YOL068C] or HST3 [YOR025W] or HST2 [YPL015C]

5. NAD synthase
   ATP + deamido-NAD(+) + H2O + L-glutamine <-> AMP + diphosphate + H+ + L-glutamate + NAD  (cytoplasm)
   Genes: QNS1 [YHR074W]

6. NADH kinase
   ATP + NADH -> ADP + H+ + NADPH  (cytoplasm)
   Genes: YEF1 [YEL041W] or UTR1 [YJR049C]

7. NAPRtase
   ATP + H+ + nicotinate + PRPP -> ADP + diphosphate + nicotinic acid D-ribonucleotide + phosphate  (cytoplasm)
   Genes: NPT1 [YOR209C]

8. nicotinamide-nucleotide adenylyltransferase
   ATP + H+ + NMN -> diphosphate + NAD  (cytoplasm)
   Genes: NMA2 [YGR010W] or NMA1 [YLR328W]

9. nicotinate-nucleotide diphosphorylase (carboxylating)
   2 H+ + PRPP + quinolinate -> CO2 + diphosphate + nicotinic acid D-ribonucleotide  (cytoplasm)
   Genes: BNA6 [YFR047C]

10. nicotinate-nucleotide adenylyltransferase
   ATP + H+ + nicotinic acid D-ribonucleotide -> deamido-NAD(+) + diphosphate  (cytoplasm)
   Genes: NMA2 [YGR010W] or NMA1 [YLR328W]

11. NAD synthase
   ATP + deamido-NAD(+) + H2O + L-glutamine -> AMP + diphosphate + H+ + L-glutamate + NAD  (cytoplasm)
   Genes: QNS1 [YHR074W]

12. nicotinate-nucleotide diphosphorylase (carboxylating)
   2 H+ + PRPP + quinolinate -> CO2 + diphosphate + nicotinic acid D-ribonucleotide  (cytoplasm)
   Genes: BNA6 [YFR047C]

13. purine-nucleoside phosphorylase
   nicotinamide riboside + phosphate -> alpha-D-ribose 1-phosphate(2-) + H+ + nicotinamide  (cytoplasm)
   Genes: PNP1 [YLR209C]

14. nicotinamidase
   H2O + nicotinamide -> ammonium + nicotinate  (cytoplasm)
   Genes: PNC1 [YGL037C]

15. NAPRtase
   ATP + H+ + nicotinate + PRPP -> ADP + diphosphate + nicotinic acid D-ribonucleotide + phosphate  (cytoplasm)
   Genes: NPT1 [YOR209C]

16. nicotinamide N-methyltransferase
   nicotinamide + S-adenosyl-L-methionine -> 1-methylnicotinamide + S-adenosyl-L-homocysteine  (cytoplasm)
   Genes: NNT1 [YLR285W]

17. deamino-NAD diphosphatase
   H2O + deamido-NAD(+) -> AMP + 2 H+ + nicotinic acid D-ribonucleotide  (cytoplasm)
   Genes: NPY1 [YGL067W]
   Note: New rxns from databases curation (PR #304)